Reactions with no subsystem in Escherichia coli (genome 562.46200) (part 2 of 4)
Subsystem of BiGGr 562_46200, a genome-scale metabolic model of Escherichia coli (genome 562.46200). It holds 578 reactions and 252 genes.

- sn-glycerol 3-phosphate(2-) + Octadecanoyl-phosphate (n-C18:0) → 1-stearoyl-sn-glycero-3-phosphate(2-) + hydron + phosphate in the cytosol. Acyl-phosphate:glycerol-3-phosphate acyltransferase (C18:0), encoded by AFEMPKIA_00689.
- hydron + NADPH(4-) + Trans-octadec-2-enoyl-[acyl-carrier protein] → NADP(3-) + Octadecanoyl-ACP (n-C18:0ACP) in the cytosol. Enoyl-[acyl-carrier-protein] reductase (NADPH) (n-C18:0), encoded by AFEMPKIA_02443.
- 3-Oxohexadecanoyl-[acyl-carrier protein] + hydron + NADPH(4-) ⇌ R-3-hydroxypalmitoyl-[acyl-carrier protein] + NADP(3-) in the cytosol. 3-oxoacyl-[acyl-carrier-protein] reductase (n-C16:0), encoded by AFEMPKIA_02623.
- R-3-hydroxypalmitoyl-[acyl-carrier protein] → H2O + Trans-Hexadec-2-enoyl-[acyl-carrier protein] in the cytosol. 3-hydroxyacyl-[acyl-carrier-protein] dehydratase (n-C16:0), encoded by AFEMPKIA_02749 or AFEMPKIA_03572.
- hydron + NADPH(4-) + Trans-Hexadec-2-enoyl-[acyl-carrier protein] → NADP(3-) + Palmitoyl-ACP (n-C16:0ACP) in the cytosol. Enoyl-[acyl-carrier-protein] reductase (NADPH) (n-C16:0), encoded by AFEMPKIA_02443.
- hydron + Malonyl-[acyl-carrier protein] + Palmitoyl-ACP (n-C16:0ACP) → 3-Oxooctadecanoyl-[acyl-carrier protein] + Acyl carrier protein + CO2 in the cytosol. 3-oxoacyl-[acyl-carrier-protein] synthase (n-C18:0), encoded by AFEMPKIA_02621 or AFEMPKIA_01463.
- 3-Oxooctadecanoyl-[acyl-carrier protein] + hydron + NADPH(4-) ⇌ (R)-3-Hydroxyoctadecanoyl-[acyl-carrier protein] + NADP(3-) in the cytosol. 3-oxoacyl-[acyl-carrier-protein] reductase (n-C18:0), encoded by AFEMPKIA_02623.
- (R)-3-Hydroxyoctadecanoyl-[acyl-carrier protein] → H2O + Trans-octadec-2-enoyl-[acyl-carrier protein] in the cytosol. 3-hydroxyacyl-[acyl-carrier-protein] dehydratase (n-C18:0), encoded by AFEMPKIA_02749 or AFEMPKIA_03572.
- 0.000223 (6R)-10-formyltetrahydrofolate(2-) [cytosol] + 2.6e-05 di-mu-sulfido-diiron(2+) [cytosol] + 0.000223 3-(all-trans-octaprenyl)benzene-1,2-diol [cytosol] + 0.00026 tetra-mu3-sulfido-tetrairon(2+) [cytosol] + 0.513689 L-alanine [cytosol] + 0.000223 (S)-S-adenosyl-L-methionine [cytosol] + 0.295792 L-argininium(1+) [cytosol] + 0.241055 L-asparagine [cytosol] + 0.241055 L-aspartate(1-) [cytosol] + 75.5522 ATP(4-) [cytosol] + 2e-06 biotinate [cytosol] + 0.005205 calcium(2+) [cytosol] + 0.005205 chloride [cytosol] + 0.000576 coenzyme A(4-) [cytosol] + 2.5e-05 cobalt(2+) [cytosol] + 0.133508 CTP(4-) [cytosol] + 0.000709 copper(2+) [cytosol] + 0.09158 L-cysteine zwitterion [cytosol] + 0.026166 dATP(4-) [cytosol] + 0.027017 dCTP(4-) [cytosol] + 0.027017 dGTP(4-) [cytosol] + 0.026166 dTTP(4-) [cytosol] + 0.000223 FAD [cytosol] + 0.006715 iron(2+) [cytosol] + 0.007808 iron(3+) [cytosol] + 0.26316 L-glutamine [cytosol] + 0.26316 L-glutamate(1-) [cytosol] + 0.612638 glycine [cytosol] + 0.215096 GTP(4-) [cytosol] + 70.0288 H2O [cytosol] + 0.094738 L-histidine zwitterion [cytosol] + 0.290529 L-isoleucine zwitterion [cytosol] + 0.195193 potassium(1+) [cytosol] + 0.019456 (KDO)2-lipid IVA(6-) [extracellular space] + 0.450531 L-leucine zwitterion [cytosol] + 0.343161 L-lysinium(1+) [cytosol] + 0.153686 L-methionine [cytosol] + 0.008675 magnesium(2+) [cytosol] + 0.000223 (6R)-5,10-methylenetetrahydrofolate(2-) [cytosol] + 0.000691 manganese(2+) [cytosol] + 7e-06 molybdate [cytosol] + 0.013894 Two disacharide linked murein units, pentapeptide crosslinked tetrapeptide (A2pm->D-ala) (middle of chain) [periplasm] + 0.001831 NAD(1-) [cytosol] + 0.000447 NADP(3-) [cytosol] + 0.013013 ammonium [cytosol] + 0.000323 nickel(2+) [cytosol] + 0.063814 1,2-dihexadecanoyl-sn-glycero-3-phosphoethanolamine zwitterion [periplasm] + 0.075214 Phosphatidylethanolamine (dihexadec-9enoyl, n-C16:1) [periplasm] + 0.185265 L-phenylalanine zwitterion [cytosol] + 0.000223 ferroheme b(2-) [cytosol] + 0.221055 L-proline [cytosol] + 0.000223 pyridoxal 5'-phosphate(2-) [cytosol] + 0.000223 riboflavin [cytosol] + 0.215792 L-serine [cytosol] + 0.000223 siroheme(8-) [cytosol] + 0.004338 sulfate [cytosol] + 9.8e-05 succinyl-CoA(5-) [cytosol] + 0.000223 (6S)-5,6,7,8-tetrahydrofolate(2-) [cytosol] + 0.000223 thiamine(1+) diphosphate(3-) [cytosol] + 0.253687 L-threonine zwitterion [cytosol] + 0.056843 L-tryptophan zwitterion [cytosol] + 0.137896 L-tyrosine [cytosol] + 5.5e-05 ditrans,polycis-undecaprenyl diphosphate(3-) [cytosol] + 0.144104 UTP(4-) [cytosol] + 0.423162 L-valine zwitterion [cytosol] + 0.000341 zinc(2+) [cytosol] → 75.3772 ADP(3-) [cytosol] + 75.3772 hydron [cytosol] + 75.3732 phosphate [cytosol] + 0.773903 diphosphate(3-) [cytosol]. Biomass reaction, no gene assigned.
- hydron + Phosphatidylserine (dihexadecanoyl, n-C16:0) → CO2 + 1,2-dihexadecanoyl-sn-glycero-3-phosphoethanolamine zwitterion in the cytosol. Phosphatidylserine decarboxylase (n-C16:0), encoded by AFEMPKIA_03963.
- hydron + Phosphatidylserine (dihexadec-9-enoyl, n-C16:1) → CO2 + Phosphatidylethanolamine (dihexadec-9enoyl, n-C16:1) in the cytosol. Phosphatidylserine decarboxylase (n-C16:1), encoded by AFEMPKIA_03963.
- 2 (S)-S-adenosyl-L-methionine + Phosphatidylethanolamine (dihexadec-9enoyl, n-C16:1) → 2 S-adenosyl-L-homocysteine zwitterion + Cyclopropane phosphatidylethanolamine (dihexadec-9,10-cyclo-anoyl, n-C16:0 cyclo) + 2 hydron in the cytosol. Cyclopropane fatty acid synthase (Phosphatidylethanolamine, n-C16:0), encoded by AFEMPKIA_02115.
- hydron + Phosphatidylserine (dioctadecanoyl, n-C18:0) → CO2 + 1,2-distearoylphosphatidylethanolamine zwitterion in the cytosol. Phosphatidylserine decarboxylase (n-C18:0), encoded by AFEMPKIA_03963.
- FAD + hydron + NADPH(4-) → FADH2(2-) + NADP(3-) in the cytosol. FAD reductase, encoded by AFEMPKIA_01048 and AFEMPKIA_01049.
- FADH2(2-) + 2 Fe-enterobactin → 2 enterobactin + FAD + 2 iron(2+) + 2 hydron in the cytosol. Fe-enterobactin reduction (Fe(III)-unloading), no gene assigned.
- ATP(4-) + FADH2(2-) + 2 iron(2+) + H2O + SufBCD scaffold complex + 2 SufSE with bound sulfur → ADP(3-) + FAD + 7 hydron + phosphate + SufBCD with bound [2Fe-2S] cluster + 2 SufSE sulfur acceptor complex in the cytosol. SUF [2Fe-2S] Synthesis, encoded by AFEMPKIA_02096 and AFEMPKIA_02093 and AFEMPKIA_02095 and AFEMPKIA_02094 and AFEMPKIA_02097.
- 4 hydron + SufBCD with bound [2Fe-2S] cluster → di-mu-sulfido-diiron(2+) + SufBCD scaffold complex in the cytosol. SUF [2Fe-2S] Transfer, encoded by AFEMPKIA_02094 and AFEMPKIA_02095 and AFEMPKIA_02092 and AFEMPKIA_02093.
- di-mu-sulfido-diiron(2+) + (S)-S-adenosyl-L-methionine + (4R,5S)-dethiobiotin(1-) → [2Fe-1S] desulfurated iron-sulfur cluster + biotinate + 5'-deoxyadenosine + hydron + L-methionine in the cytosol. Biotin synthase, encoded by AFEMPKIA_02933.
- [2Fe-1S] desulfurated iron-sulfur cluster + ATP(4-) + H2O + SufBCD scaffold complex + SufSE with bound sulfur → ADP(3-) + 5 hydron + phosphate + SufBCD with bound [2Fe-2S] cluster + SufSE sulfur acceptor complex in the cytosol. SUF [2Fe-2S] regeneration, encoded by AFEMPKIA_02096 and AFEMPKIA_02097 and AFEMPKIA_02094 and AFEMPKIA_02095 and AFEMPKIA_02093.
- ATP(4-) + FADH2(2-) + 2 iron(2+) + H2O + SufBCD with bound [2Fe-2S] cluster + 2 SufSE with bound sulfur → ADP(3-) + FAD + 7 hydron + phosphate + SufBCD with two bound [2Fe-2S] clusters + 2 SufSE sulfur acceptor complex in the cytosol. SUF [2Fe-2S] Synthesis II, encoded by AFEMPKIA_02096 and AFEMPKIA_02093 and AFEMPKIA_02095 and AFEMPKIA_02094 and AFEMPKIA_02097.
- FADH2(2-) + 2 hydron + SufBCD with two bound [2Fe-2S] clusters → FAD + SufBCD with bound [4Fe-4S] cluster in the cytosol. SUF [4Fe-4S] Reduction, encoded by AFEMPKIA_02094 and AFEMPKIA_02095 and AFEMPKIA_02093.
- 4 hydron + SufBCD with bound [4Fe-4S] cluster → tetra-mu3-sulfido-tetrairon(2+) + SufBCD scaffold complex in the cytosol. SUF [4Fe-4S] Transfer, encoded by AFEMPKIA_02094 and AFEMPKIA_02095 and AFEMPKIA_02092 and AFEMPKIA_02093.
- tetra-mu3-sulfido-tetrairon(2+) + 2 (S)-S-adenosyl-L-methionine + hydron + NAD(1-) + Octanoate (protein bound) → di-mu-sulfido-diiron(2+) + 2 5'-deoxyadenosine + 2 iron(2+) + Lipoate (protein bound) + 2 L-methionine + NADH(2-) in the cytosol. Lipoate synthase, encoded by AFEMPKIA_03089.
- FADH2(2-) + 2 iron(2+) + 2 IscS with bound sulfur + IscU scaffold protein → FAD + 6 hydron + 2 IscS sulfur acceptor protein + IscU with bound [2Fe-2S] cluster in the cytosol. ISC [2Fe-2S] Synthesis, encoded by AFEMPKIA_01256 and AFEMPKIA_01257.
- L-cysteine zwitterion + IscS sulfur acceptor protein → L-alanine + IscS with bound sulfur in the cytosol. ISC Cysteine desulfuration, encoded by AFEMPKIA_01256.
- IscS with bound sulfur + MoaD Protein with bound AMP + NADH(2-) → adenosine 5'-monophosphate(2-) + IscS sulfur acceptor protein + MoaD Protein with thiocarboxylate + NAD(1-) in the cytosol. MoaD sulfuration (nadh, assumed), encoded by AFEMPKIA_02924 and AFEMPKIA_01256.
- Cyclic pyranopterin monophosphate + copper(2+) + 2 MoaD Protein with thiocarboxylate → 5 hydron + 2 MoaD Protein with carboxylate + Molybdopterin in the cytosol. Molybdopterin synthase, encoded by AFEMPKIA_02923 and AFEMPKIA_02924.
- ATP(4-) + hydron + MoaD Protein with carboxylate → MoaD Protein with bound AMP + diphosphate(3-) in the cytosol. Molybdopterin synthase sulfurylase, encoded by AFEMPKIA_02877.
- ATP(4-) + hydron + Molybdopterin → Adenylated molybdopterin + diphosphate(3-) in the cytosol. Molybdopterin adenylyltransferase, encoded by AFEMPKIA_03736.
- Molybdenum cofactor + Adenylated molybdopterin → adenosine 5'-monophosphate(2-) + Bis-molybdenum cofactor + copper(2+) in the cytosol. Bis-molybdenum cofactor synthase, encoded by AFEMPKIA_02876.
- Bis-molybdenum cofactor + GTP(4-) + hydron → Bis-molybdopterin mono-guanine dinucleotide + diphosphate(3-) in the cytosol. Bis-molybdopterin guanine dinucleotide synthase (single GDP), encoded by AFEMPKIA_04325 or (AFEMPKIA_04325 and AFEMPKIA_04326).
- Bis-molybdopterin mono-guanine dinucleotide + GTP(4-) + hydron → Bis-molybdopterin guanine dinucleotide + diphosphate(3-) in the cytosol. Bis-molybdopterin guanine dinucleotide synthase, encoded by (AFEMPKIA_04325 and AFEMPKIA_04326) or AFEMPKIA_04325.
- Adenylated molybdopterin + Tungsten binding cofactor → adenosine 5'-monophosphate(2-) + Tungsten bispterin cofactor + copper(2+) in the cytosol. Tungsten bispterin cofactor synthase, encoded by AFEMPKIA_02876.
- Tungsten bispterin cofactor + GTP(4-) + hydron → Tungsten bispterin cofactor mono-guanine dinucleotide + diphosphate(3-) in the cytosol. Tungsten bispterin guanine dinucleotide synthase (single GDP), encoded by (AFEMPKIA_04325 and AFEMPKIA_04326) or AFEMPKIA_04325.
- Tungsten bispterin cofactor mono-guanine dinucleotide + GTP(4-) + hydron → Tungsten bispterin cofactor guanine dinucleotide + diphosphate(3-) in the cytosol. Tungsten bispterin guanine dinucleotide synthase, encoded by (AFEMPKIA_04325 and AFEMPKIA_04326) or AFEMPKIA_04325.
- 2 hydron + Adenylated molybdopterin + tungstate → adenosine 5'-monophosphate(2-) + copper(2+) + H2O + Tungsten binding cofactor in the cytosol. Tungsten pterin cofactor synthase, encoded by AFEMPKIA_02876.
- 2 hydron + molybdate + Adenylated molybdopterin → adenosine 5'-monophosphate(2-) + copper(2+) + H2O + Molybdenum cofactor in the cytosol. Molybdenum cofactor synthase, encoded by AFEMPKIA_02876.
- GTP(4-) + hydron + Molybdenum cofactor → Molybdopterin guanine dinucleotide + diphosphate(3-) in the cytosol. Molybdopterin guanine dinucleotide synthase, encoded by (AFEMPKIA_04325 and AFEMPKIA_04326) or AFEMPKIA_04325.
- CTP(4-) + hydron + Molybdenum cofactor → Molybdopterin cytosine dinucleotide + diphosphate(3-) in the cytosol. Molybdopterin cytidine dinucleotide synthase, encoded by AFEMPKIA_00882.
- hydron + NADH(2-) + Trans-Tetradec-2-enoyl-[acyl-carrier protein] → Myristoyl-ACP (n-C14:0ACP) + NAD(1-) in the cytosol. Enoyl-[acyl-carrier-protein] reductase (NADH) (n-C14:0), encoded by AFEMPKIA_02443.
- KDO(2)-lipid IV(A) with palmitoleoyl + Myristoyl-ACP (n-C14:0ACP) → Acyl carrier protein + Cold adapted KDO(2)-lipid (A) in the cytosol. Endotoxin Synthesis (myristoyl transferase), encoded by AFEMPKIA_01927.
- sn-glycerol 3-phosphate(2-) + Myristoyl-ACP (n-C14:0ACP) → 1-tetradecanoyl-sn-glycerol 3-phosphate + Acyl carrier protein in the cytosol. Glycerol-3-phosphate acyltransferase (C14:0), encoded by AFEMPKIA_02622 and AFEMPKIA_04100.
- 1-tetradecanoyl-sn-glycerol 3-phosphate + Myristoyl-ACP (n-C14:0ACP) → Acyl carrier protein + 1,2-dimyrsitoylphosphatidate(2-) in the cytosol. 1-tetradecanoyl-sn-glycerol 3-phosphate O-acyltransferase (n-C14:0), encoded by AFEMPKIA_00725.
- hydron + Malonyl-[acyl-carrier protein] + Myristoyl-ACP (n-C14:0ACP) → 3-Oxohexadecanoyl-[acyl-carrier protein] + Acyl carrier protein + CO2 in the cytosol. 3-oxoacyl-[acyl-carrier-protein] synthase (n-C16:0), encoded by AFEMPKIA_01463 or AFEMPKIA_02621.
- H2O + Myristoyl-ACP (n-C14:0ACP) → Acyl carrier protein + hydron + tetradecanoate in the cytosol. Fatty-acyl-ACP hydrolase, encoded by AFEMPKIA_03277.
- hydron + NADPH(4-) + Trans-3-cis-9-palmitoleoyl-[acyl-carrier protein] → Cis-hexadec-9-enoyl-[acyl-carrier protein] (n-C16:1) + NADP(3-) in the cytosol. Enoyl-[acyl-carrier-protein] reductase (NADPH) (n-C16:1), encoded by AFEMPKIA_02443.
- sn-glycerol 3-phosphate(2-) + Cis-hexadec-9-enoyl-[acyl-carrier protein] (n-C16:1) → 1-hexadec-9-enoyl-sn-glycerol 3-phosphate + Acyl carrier protein in the cytosol. Glycerol-3-phosphate acyltransferase (C16:1), encoded by AFEMPKIA_02622 and AFEMPKIA_04100.
- 1-hexadec-9-enoyl-sn-glycerol 3-phosphate + Cis-hexadec-9-enoyl-[acyl-carrier protein] (n-C16:1) → Acyl carrier protein + 1,2-dihexadec-9-enoyl-sn-glycerol 3-phosphate in the cytosol. 1-hexadec-7-enoyl-sn-glycerol 3-phosphate O-acyltransferase (n-C16:1), encoded by AFEMPKIA_00725.
- H2O + Cis-hexadec-9-enoyl-[acyl-carrier protein] (n-C16:1) → Acyl carrier protein + hydron + palmitoleate in the cytosol. Fatty-acyl-ACP hydrolase, encoded by AFEMPKIA_03277.
- Dodecanoyl-ACP (n-C12:0ACP) + hydron + Malonyl-[acyl-carrier protein] → 3-Oxotetradecanoyl-[acyl-carrier protein] + Acyl carrier protein + CO2 in the cytosol. 3-oxoacyl-[acyl-carrier-protein] synthase (n-C14:0), encoded by AFEMPKIA_01463 or AFEMPKIA_02621.
- hydron + NADPH(4-) + Trans-Dec-2-enoyl-[acyl-carrier protein] → Decanoyl-ACP (n-C10:0ACP) + NADP(3-) in the cytosol. Enoyl-[acyl-carrier-protein] reductase (NADPH) (n-C10:0), encoded by AFEMPKIA_02443.
- Decanoyl-ACP (n-C10:0ACP) + H2O → Acyl carrier protein + decanoate + hydron in the cytosol. Fatty-acyl-ACP hydrolase, encoded by AFEMPKIA_03277.
- hydron + NADH(2-) + Trans-3-cis-5-dodecenoyl-[acyl-carrier protein] → Cis-dodec-5-enoyl-[acyl-carrier protein] (n-C12:1) + NAD(1-) in the cytosol. Enoyl-[acyl-carrier-protein] reductase (NADH) (n-C12:1), encoded by AFEMPKIA_02443.
- precorrin-2(7-) + NAD(1-) → hydron + NADH(2-) + Sirohydrochlorin in the cytosol. Sirohydrochlorin dehydrogenase (NAD), encoded by AFEMPKIA_00384.
- hydron + Phosphatidylserine (ditetradec-7-enoyl, n-C14:1) → CO2 + Phosphatidylethanolamine (ditetradec-7-enoyl, n-C14:1) in the cytosol. Phosphatidylserine decarboxylase (n-C14:1), encoded by AFEMPKIA_03963.
- hydron + NADH(2-) + Trans-Dec-2-enoyl-[acyl-carrier protein] → Decanoyl-ACP (n-C10:0ACP) + NAD(1-) in the cytosol. Enoyl-[acyl-carrier-protein] reductase (NADH) (n-C10:0), encoded by AFEMPKIA_02443.
- 5-amino-1-(5-phospho-D-ribosyl)imidazole + H2O + NAD(1-) → 4-amino-2-methyl-5-phosphonatooxymethylpyrimidine(2-) + 2 formate + 3 hydron + NADH(2-) in the cytosol. 4-amino-2-methyl-5-phosphomethylpyrimidine synthetase, encoded by AFEMPKIA_04177.
- hydron + NADH(2-) + Trans-Dodec-2-enoyl-[acyl-carrier protein] → Dodecanoyl-ACP (n-C12:0ACP) + NAD(1-) in the cytosol. Enoyl-[acyl-carrier-protein] reductase (NADH) (n-C12:0), encoded by AFEMPKIA_02443.
- Dodecanoyl-ACP (n-C12:0ACP) + sn-glycerol 3-phosphate(2-) → 1-lauroyl-sn-glycerol 3-phosphate(2-) + Acyl carrier protein in the cytosol. Glycerol-3-phosphate acyltransferase (C12:0), encoded by AFEMPKIA_02622 and AFEMPKIA_04100.
- Dodecanoyl-ACP (n-C12:0ACP) + H2O → Acyl carrier protein + dodecanoate + hydron in the cytosol. Fatty-acyl-ACP hydrolase, encoded by AFEMPKIA_03277.
- 2-Acyl-sn-glycero-3-phosphoethanolamine (n-C12:0) + ATP(4-) + dodecanoate → adenosine 5'-monophosphate(2-) + Phosphatidylethanolamine (didodecanoyl, n-C12:0) + diphosphate(3-) in the cytosol. 2-acyl-glycerophospho-ethanolamine acyltransferase (n-C12:0), encoded by AFEMPKIA_00953.
- 2-Acyl-sn-glycero-3-phosphoglycerol (n-C12:0) + ATP(4-) + dodecanoate → adenosine 5'-monophosphate(2-) + Phosphatidylglycerol (didodecanoyl, n-C12:0) + diphosphate(3-) in the cytosol. 2-acyl-glycerophospho-glycerol acyltransferase (n-C12:0), encoded by AFEMPKIA_00953.
- hydron + NADH(2-) + Trans-Hexadec-2-enoyl-[acyl-carrier protein] → NAD(1-) + Palmitoyl-ACP (n-C16:0ACP) in the cytosol. Enoyl-[acyl-carrier-protein] reductase (NADH) (n-C16:0), encoded by AFEMPKIA_02443.
- H2O + Palmitoyl-ACP (n-C16:0ACP) → Acyl carrier protein + hydron + hexadecanoate in the cytosol. Fatty-acyl-ACP hydrolase, encoded by AFEMPKIA_03277.
- hydron + NADPH(4-) + Trans-Tetradec-2-enoyl-[acyl-carrier protein] → Myristoyl-ACP (n-C14:0ACP) + NADP(3-) in the cytosol. Enoyl-[acyl-carrier-protein] reductase (NADPH) (n-C14:0), encoded by AFEMPKIA_02443.
- hydron + Myristoyl-ACP (n-C14:0ACP) + phosphate → Acyl carrier protein + Tetradecanoyl-phosphate (n-C14:0) in the cytosol. Acyl-(acyl carrier protein):phosphate acyltransferase (C14:0), encoded by AFEMPKIA_02622 and AFEMPKIA_02626.
- sn-glycerol 3-phosphate(2-) + Tetradecanoyl-phosphate (n-C14:0) → 1-tetradecanoyl-sn-glycerol 3-phosphate + hydron + phosphate in the cytosol. Acyl-phosphate:glycerol-3-phosphate acyltransferase (C14:0), encoded by AFEMPKIA_00689.
- hydron + Phosphatidylserine (didodecanoyl, n-C12:0) → CO2 + Phosphatidylethanolamine (didodecanoyl, n-C12:0) in the cytosol. Phosphatidylserine decarboxylase (n-C12:0), encoded by AFEMPKIA_03963.
- But-2-enoyl-[acyl-carrier protein] + hydron + NADH(2-) → Butyryl-ACP (n-C4:0ACP) + NAD(1-) in the cytosol. Enoyl-[acyl-carrier-protein] reductase (NADH) (n-C4:0), encoded by AFEMPKIA_02443.
- hydron + NADH(2-) + 4-oxobutanoate ⇌ Gamma-hydroxybutyrate + NAD(1-) in the cytosol. Gamma-hydroxybutyrate dehydrogenase (NADH), encoded by AFEMPKIA_04298.
- glyceraldehyde 3-phosphate(2-) + NAD(1-) + phosphate ⇌ 3-phosphonato-D-glyceroyl phosphate(4-) + hydron + NADH(2-) in the cytosol. glyceraldehyde-3-phosphate dehydrogenase, encoded by AFEMPKIA_02349.
- hydron + Phosphatidylserine (dioctadec-11-enoyl, n-C18:1) → CO2 + Phosphatidylethanolamine (dioctadec-11-enoyl, n-C18:1) in the cytosol. Phosphatidylserine decarboxylase (n-C18:1), encoded by AFEMPKIA_03963.
- 2 (S)-S-adenosyl-L-methionine + Phosphatidylethanolamine (dioctadec-11-enoyl, n-C18:1) → 2 S-adenosyl-L-homocysteine zwitterion + Cyclopropane phosphatidylethanolamine (dioctadec-11,12-cyclo-anoyl, n-C18:0 cyclo) + 2 hydron in the cytosol. Cyclopropane fatty acid synthase (Phosphatidylethanolamine, n-C18:0), encoded by AFEMPKIA_02115.
- hydron + NADH(2-) + Trans-Hex-2-enoyl-[acyl-carrier protein] → Hexanoyl-ACP (n-C6:0ACP) + NAD(1-) in the cytosol. Enoyl-[acyl-carrier-protein] reductase (NADH) (n-C6:0), encoded by AFEMPKIA_02443.
- hydron + NADH(2-) + Trans-Oct-2-enoyl-[acyl-carrier protein] → NAD(1-) + Octanoyl-ACP (n-C8:0ACP) in the cytosol. Enoyl-[acyl-carrier-protein] reductase (NADH) (n-C8:0), encoded by AFEMPKIA_02443.
- hydron + Octanoyl-ACP (n-C8:0ACP) → Acyl carrier protein + Octanoate (protein bound) in the cytosol. Lipoyl(octanoyl) transferase, encoded by AFEMPKIA_03087.
- hydrogen peroxide + hydron + NADH(2-) → 2 H2O + NAD(1-) in the cytosol. NADH peroxidase (EC 1.11.1.1), encoded by AFEMPKIA_03110 and AFEMPKIA_03111.
- coenzyme A(4-) + 2 Flavodoxin semi oxidized + pyruvate ⇌ acetyl-CoA(4-) + CO2 + 2 Flavodoxin reduced + hydron in the cytosol. Pyruvate synthase, encoded by (AFEMPKIA_02383 and AFEMPKIA_03036) or (AFEMPKIA_02383 and AFEMPKIA_00864).
- 2-C-methyl-D-erythritol 2,4-cyclic diphosphate(2-) + 2 Flavodoxin reduced + hydron → 2 Flavodoxin semi oxidized + (2E)-4-hydroxy-3-methylbut-2-enyl diphosphate(3-) + H2O in the cytosol. 2C-methyl-D-erythritol 2,4 cyclodiphosphate dehydratase, encoded by (AFEMPKIA_01271 and AFEMPKIA_00864) or (AFEMPKIA_01271 and AFEMPKIA_03036).
- 2 Flavodoxin semi oxidized + NADPH(4-) → 2 Flavodoxin reduced + hydron + NADP(3-) in the cytosol. Flavodoxin reductase (NADPH), encoded by (AFEMPKIA_04250 and AFEMPKIA_00864) or (AFEMPKIA_04250 and AFEMPKIA_03036).
- ATP(4-) + 2 Flavodoxin reduced + 2 hydron → dATP(4-) + 2 Flavodoxin semi oxidized + H2O in the cytosol. Ribonucleoside-triphosphate reductase (ATP) (flavodoxin), encoded by (AFEMPKIA_04250 and AFEMPKIA_03036 and AFEMPKIA_03886 and AFEMPKIA_03887) or (AFEMPKIA_04250 and AFEMPKIA_00864 and AFEMPKIA_03886 and AFEMPKIA_03887) or (AFEMPKIA_03036 and AFEMPKIA_03886) or (AFEMPKIA_00864 and AFEMPKIA_03886).
- 2 Flavodoxin reduced + GTP(4-) + 2 hydron → dGTP(4-) + 2 Flavodoxin semi oxidized + H2O in the cytosol. Ribonucleoside-triphosphate reductase (GTP) (flavodoxin), encoded by (AFEMPKIA_04250 and AFEMPKIA_00864 and AFEMPKIA_03886 and AFEMPKIA_03887) or (AFEMPKIA_00864 and AFEMPKIA_03886) or (AFEMPKIA_04250 and AFEMPKIA_03036 and AFEMPKIA_03886 and AFEMPKIA_03887) or (AFEMPKIA_03036 and AFEMPKIA_03886).
- CTP(4-) + 2 Flavodoxin reduced + 2 hydron → dCTP(4-) + 2 Flavodoxin semi oxidized + H2O in the cytosol. Ribonucleoside-triphosphate reductase (CTP) (flavodoxin), encoded by (AFEMPKIA_04250 and AFEMPKIA_03036 and AFEMPKIA_03886 and AFEMPKIA_03887) or (AFEMPKIA_04250 and AFEMPKIA_00864 and AFEMPKIA_03886 and AFEMPKIA_03887) or (AFEMPKIA_00864 and AFEMPKIA_03886) or (AFEMPKIA_03036 and AFEMPKIA_03886).
- 2 Flavodoxin reduced + 2 hydron + UTP(4-) → dUTP(4-) + 2 Flavodoxin semi oxidized + H2O in the cytosol. Ribonucleoside-triphosphate reductase (UTP) (flavodoxin), encoded by (AFEMPKIA_04250 and AFEMPKIA_03036 and AFEMPKIA_03886 and AFEMPKIA_03887) or (AFEMPKIA_04250 and AFEMPKIA_00864 and AFEMPKIA_03886 and AFEMPKIA_03887) or (AFEMPKIA_03036 and AFEMPKIA_03886) or (AFEMPKIA_00864 and AFEMPKIA_03886).
- hydron + Malonyl-[acyl-carrier protein] + malonyl-CoA methyl ester(4-) → CO2 + coenzyme A(4-) + 3-Oxo-glutaryl-[acyl-carrier protein] methyl ester in the cytosol. 3-Oxo-glutaryl-[ACP] methyl ester synthase, encoded by AFEMPKIA_02625.
- hydron + NADPH(4-) + 3-Oxo-glutaryl-[acyl-carrier protein] methyl ester → 3-Hydroxyglutaryl-[acyl-carrier protein] methyl ester + NADP(3-) in the cytosol. 3-Oxo-glutaryl-[ACP] methyl ester reductase, encoded by AFEMPKIA_02623.
- 3-Hydroxyglutaryl-[acyl-carrier protein] methyl ester → Enoylglutaryl-[acyl-carrier protein] methyl ester + H2O in the cytosol. 3-Oxo-glutaryl-[ACP] methyl ester dehydratase, encoded by AFEMPKIA_03572.
- Enoylglutaryl-[acyl-carrier protein] methyl ester + hydron + NADPH(4-) → Glutaryl-[acyl-carrier protein] methyl ester + NADP(3-) in the cytosol. Enoylglutaryl-[ACP] methyl ester reductase, encoded by AFEMPKIA_02443.
- Glutaryl-[acyl-carrier protein] methyl ester + hydron + Malonyl-[acyl-carrier protein] → Acyl carrier protein + CO2 + 3-Oxo-pimeloyl-[acyl-carrier protein] methyl ester in the cytosol. 3-Oxo-pimeloyl-[ACP] methyl ester synthase, encoded by AFEMPKIA_01463.
- hydron + NADPH(4-) + 3-Oxo-pimeloyl-[acyl-carrier protein] methyl ester → 3-Hydroxypimeloyl-[acyl-carrier protein] methyl ester + NADP(3-) in the cytosol. 3-Oxo-pimeloyl-[ACP] methyl ester reductase, encoded by AFEMPKIA_02623.
- 3-Hydroxypimeloyl-[acyl-carrier protein] methyl ester → Enoylpimeloyl-[acyl-carrier protein] methyl ester + H2O in the cytosol. 3-Oxo-pimeloyl-[ACP] methyl ester dehydratase, encoded by AFEMPKIA_03572.
- Enoylpimeloyl-[acyl-carrier protein] methyl ester + hydron + NADPH(4-) → NADP(3-) + Pimeloyl-[acyl-carrier protein] methyl ester in the cytosol. Enoylpimeloyl-[ACP] methyl ester reductase, encoded by AFEMPKIA_02443.
- H2O + Pimeloyl-[acyl-carrier protein] methyl ester → methanol + Pimeloyl-[acyl-carrier protein] in the cytosol. Pimeloyl-[ACP] methyl ester esterase, encoded by AFEMPKIA_00339.
- L-alanine + Pimeloyl-[acyl-carrier protein] → (8S)-8-amino-7-oxononanoic acid zwitterion + Acyl carrier protein + CO2 in the cytosol. 8-amino-7-oxononanoate synthase, encoded by AFEMPKIA_02932.
- coenzyme A(4-) + 3-hydroxy-5-phosphonooxypentane-2,4-dione → acetyl-CoA(4-) + glycerone phosphate(2-) in the cytosol. 3-hydroxy-2,4-pentadione 5-phosphate thiolase, encoded by AFEMPKIA_02232.
- acetyl-CoA(4-) + DTDP-4-amino-4,6-dideoxy-D-galactose → coenzyme A(4-) + DTDP-4-acetamido-4,6-dideoxy-D-galactose + hydron in the cytosol. DTDP-4-amino-4,6-dideoxy-D-glucose acetyltransferase, encoded by AFEMPKIA_04391.
- DTDP-4-acetamido-4,6-dideoxy-D-galactose + beta-D-ManNAcA-(1->4)-alpha-D-GlcNAc-1-diphospho-ditrans,polycis-undecaprenol(3-) → dTDP(3-) + hydron + alpha-D-FucNAc4-(1->4)-beta-D-ManNAcA-(1->4)-D-GlcNAc-undecaprenyl diphosphate(3-) in the cytosol. DTDP-N-4-acetamido-4,6-dideoxy-D-galactose transferase, encoded by AFEMPKIA_04388.
- hydron + phosphate + Cis-tetradec-7-enoyl-[acyl-carrier protein] (n-C14:1) → Acyl carrier protein + Tetradecanoyl-phosphate (n-C14:1) in the cytosol. Acyl-(acyl carrier protein):phosphate acyltransferase (C14:1), encoded by AFEMPKIA_02622 and AFEMPKIA_02626.
- sn-glycerol 3-phosphate(2-) + Tetradecanoyl-phosphate (n-C14:1) → 1-tetradec-7-enoyl-sn-glycerol 3-phosphate + hydron + phosphate in the cytosol. Acyl-phosphate:glycerol-3-phosphate acyltransferase (C14:1), encoded by AFEMPKIA_00689.
- hydron + Cis-hexadec-9-enoyl-[acyl-carrier protein] (n-C16:1) + phosphate → Acyl carrier protein + Hexadecanoyl-phosphate (n-C16:1) in the cytosol. Acyl-(acyl carrier protein):phosphate acyltransferase (C16:1), encoded by AFEMPKIA_02622 and AFEMPKIA_02626.
- sn-glycerol 3-phosphate(2-) + Hexadecanoyl-phosphate (n-C16:1) → 1-hexadec-9-enoyl-sn-glycerol 3-phosphate + hydron + phosphate in the cytosol. Acyl-phosphate:glycerol-3-phosphate acyltransferase (C16:1), encoded by AFEMPKIA_00689.
- FADH2(2-) + 2 hydron + IscU with two bound [2Fe-2S] clusters → FAD + IscU with bound [4Fe-4S] cluster in the cytosol. ISC [4Fe-4S] Reduction, encoded by AFEMPKIA_01257.
- 4 hydron + IscU with bound [4Fe-4S] cluster → tetra-mu3-sulfido-tetrairon(2+) + IscU scaffold protein in the cytosol. ISC [4Fe-4S] Transfer, encoded by AFEMPKIA_01257 and AFEMPKIA_01258.
- 2 tetra-mu3-sulfido-tetrairon(2+) + hydrogen peroxide + 2 hydron → 2 [3Fe-4S] damaged iron-sulfur cluster + 2 iron(3+) + 2 H2O in the cytosol. Iron-sulfur cluster damage (peroxide, spontaneous), spontaneous (no gene).
- [3Fe-4S] damaged iron-sulfur cluster + iron(2+) → tetra-mu3-sulfido-tetrairon(2+) in the cytosol. Iron-sulfur cluster repair, encoded by AFEMPKIA_03912.
- 2 tetra-mu3-sulfido-tetrairon(2+) + 2 hydron + 2 nitric oxide → 2 [3Fe-4S] damaged iron-sulfur cluster + 2 iron(3+) + H2O + dinitrogen oxide in the cytosol. Iron-sulfur cluster damage (nitrous oxide, spontaneous), spontaneous (no gene).
- [2Fe-1S] desulfurated iron-sulfur cluster + IscS with bound sulfur + IscU scaffold protein → 4 hydron + IscS sulfur acceptor protein + IscU with bound [2Fe-2S] cluster in the cytosol. ISC [2Fe-2S] regeneration, encoded by AFEMPKIA_01257 and AFEMPKIA_01256.
- 4 hydron + IscU with bound [2Fe-2S] cluster → di-mu-sulfido-diiron(2+) + IscU scaffold protein in the cytosol. ISC [2Fe-2S] Transfer, encoded by AFEMPKIA_01257 and AFEMPKIA_01258.
- FADH2(2-) + 2 iron(2+) + 2 IscS with bound sulfur + IscU with bound [2Fe-2S] cluster → FAD + 6 hydron + 2 IscS sulfur acceptor protein + IscU with two bound [2Fe-2S] clusters in the cytosol. ISC [2Fe-2S] Synthesis II, encoded by AFEMPKIA_01256 and AFEMPKIA_01257.
- (6S)-5-formyltetrahydrofolate(2-) + hydron → H2O + (6R)-5,10-methenyltetrahydrofolate in the cytosol. Aminomethyltransferase, encoded by AFEMPKIA_00848.
- Dodecanoyl-ACP (n-C12:0ACP) + hydron + phosphate → Acyl carrier protein + Dodecanoly-phosphate (n-C12:0) in the cytosol. Acyl-(acyl carrier protein):phosphate acyltransferase (C12:0), encoded by AFEMPKIA_02622 and AFEMPKIA_02626.
- Dodecanoly-phosphate (n-C12:0) + sn-glycerol 3-phosphate(2-) → 1-lauroyl-sn-glycerol 3-phosphate(2-) + hydron + phosphate in the cytosol. Acyl-phosphate:glycerol-3-phosphate acyltransferase (C12:0), encoded by AFEMPKIA_00689.
- hydron + Palmitoyl-ACP (n-C16:0ACP) + phosphate → Acyl carrier protein + Hexadecanoyl-phosphate (n-C16:0) in the cytosol. Acyl-(acyl carrier protein):phosphate acyltransferase (C16:0), encoded by AFEMPKIA_02622 and AFEMPKIA_02626.
- H2O + Hexadecanoyl-phosphate (n-C16:0) → 2 hydron + hexadecanoate + phosphate in the cytosol. Acylphosphatase (C16:0), encoded by AFEMPKIA_02735.
- 6,7-Dihydropteridine + 3 hydron + NADPH(4-) → NADP(3-) + 5,6,7,8-tetrahydropteridine in the cytosol. Dihydropteridine reductase, encoded by AFEMPKIA_03140.
- 6,7-Dihydropteridine + 3 hydron + NADH(2-) → NAD(1-) + 5,6,7,8-tetrahydropteridine in the cytosol. Dihydropteridine reductase (NADH), encoded by AFEMPKIA_03140.
- ATP(4-) + dehydroglycinate + 1-deoxy-D-xylulose 5-phosphate(2-) + hydron + IscS with bound sulfur + NADPH(4-) → 4-methyl-5-(2-phosphonatooxyethyl)thiazole(2-) + adenosine 5'-monophosphate(2-) + CO2 + 2 H2O + IscS sulfur acceptor protein + NADP(3-) + diphosphate(3-) in the cytosol. Thiazole phosphate synthesis, encoded by AFEMPKIA_03258 and AFEMPKIA_04182 and AFEMPKIA_01256 and AFEMPKIA_04179 and AFEMPKIA_04180.
- ATP(4-) + hydron + octanoate → adenosine 5'-monophosphate(2-) + Octanoate (protein bound) + diphosphate(3-) in the cytosol. Octanoate non-lipoylated apo domain ligase, encoded by AFEMPKIA_03760.
- ATP(4-) + hydron + Ecoli_panGEMs__h2co3 + L-threonine zwitterion → Ecoli_panGEMs__C20641 + H2O + diphosphate(3-) in the cytosol. ATP:L-threonyl,HCO3- adenylyltransferase, encoded by AFEMPKIA_00471.
- Ecoli_panGEMs__C17324 + Ecoli_panGEMs__C20641 → Ecoli_panGEMs__C20751 + adenosine 5'-monophosphate(2-) in the cytosol. L-threonylcarbamoyladenylate:adenine37 in tRNA N6-L-threonylcarbamoyltransferase, encoded by AFEMPKIA_00684.
- 2-Acyl-sn-glycero-3-phosphoglycerol (n-C16:0) + ATP(4-) + hexadecanoate → adenosine 5'-monophosphate(2-) + Phosphatidylglycerol (dihexadecanoyl, n-C16:0) + diphosphate(3-) in the cytosol. 2-acyl-glycerophospho-glycerol acyltransferase (n-C16:0), encoded by AFEMPKIA_00953.
- 2-Acyl-sn-glycero-3-phosphoglycerol (n-C16:0) + Phosphatidylglycerol (dihexadecanoyl, n-C16:0) → Acyl phosphatidylglycerol (n-C16:0) + sn-glycero-3-phosphoglycerol(1-) in the cytosol. Lysophospholipase L2 (acyltransferase, 2-acyl-glycerophosphoglycerol, n-C16:0), encoded by AFEMPKIA_04355.
- 2-hexadecanoyl-sn-glycero-3-phosphoethanolamine zwitterion + Phosphatidylglycerol (dihexadecanoyl, n-C16:0) → Acyl phosphatidylglycerol (n-C16:0) + glycerophosphatidylethanolamine in the cytosol. Lysophospholipase L2 (acyltransferase, 2-acyl-glycerophosphoethanolamine, n-C16:0), encoded by AFEMPKIA_04355.
- sn-glycerol 3-phosphate(2-) + Hexadecanoyl-phosphate (n-C16:0) → 1-palmitoyl-sn-glycerol 3-phosphate(2-) + hydron + phosphate in the cytosol. Acyl-phosphate:glycerol-3-phosphate acyltransferase (C16:0), encoded by AFEMPKIA_00689.
- Dodecanoly-phosphate (n-C12:0) + H2O → dodecanoate + 2 hydron + phosphate in the cytosol. Acylphosphatase (C12:0), encoded by AFEMPKIA_02735.
- H2O + Hexadecanoyl-phosphate (n-C16:1) → 2 hydron + palmitoleate + phosphate in the cytosol. Acylphosphatase (C16:1), encoded by AFEMPKIA_02735.
- 2-Acyl-sn-glycero-3-phosphoethanolamine (n-C16:1) + ATP(4-) + palmitoleate → adenosine 5'-monophosphate(2-) + Phosphatidylethanolamine (dihexadec-9enoyl, n-C16:1) + diphosphate(3-) in the cytosol. 2-acyl-glycerophospho-ethanolamine acyltransferase (n-C16:1), encoded by AFEMPKIA_00953.
- 2-Acyl-sn-glycero-3-phosphoglycerol (n-C16:1) + ATP(4-) + palmitoleate → adenosine 5'-monophosphate(2-) + Phosphatidylglycerol (dihexadec-9-enoyl, n-C16:1) + diphosphate(3-) in the cytosol. 2-acyl-glycerophospho-glycerol acyltransferase (n-C16:1), encoded by AFEMPKIA_00953.
- 2-Acyl-sn-glycero-3-phosphoglycerol (n-C16:1) + Phosphatidylglycerol (dihexadec-9-enoyl, n-C16:1) → Acyl phosphatidylglycerol (n-C16:1) + sn-glycero-3-phosphoglycerol(1-) in the cytosol. Lysophospholipase L2 (acyltransferase, 2-acyl-glycerophosphoglycerol, n-C16:1), encoded by AFEMPKIA_04355.
- 2 (S)-S-adenosyl-L-methionine + Phosphatidylglycerol (dihexadec-9-enoyl, n-C16:1) → 2 S-adenosyl-L-homocysteine zwitterion + Cyclopropane phosphatidylglycerol (dihexadec-9,10-cyclo-anoyl, n-C16:0 cyclo) + 2 hydron in the cytosol. Cyclopropane fatty acid synthase (Phosphatidylglycerol, n-C16:0), encoded by AFEMPKIA_02115.
- 2-Acyl-sn-glycero-3-phosphoethanolamine (n-C16:1) + Phosphatidylglycerol (dihexadec-9-enoyl, n-C16:1) → Acyl phosphatidylglycerol (n-C16:1) + glycerophosphatidylethanolamine in the cytosol. Lysophospholipase L2 (acyltransferase, 2-acyl-glycerophosphoethanolamine, n-C16:1), encoded by AFEMPKIA_04355.
- H2O + Tetradecanoyl-phosphate (n-C14:1) → 2 hydron + phosphate + myristoleate in the cytosol. Acylphosphatase (C14:1), encoded by AFEMPKIA_02735.
- 2-Acyl-sn-glycero-3-phosphoethanolamine (n-C14:1) + ATP(4-) + myristoleate → adenosine 5'-monophosphate(2-) + Phosphatidylethanolamine (ditetradec-7-enoyl, n-C14:1) + diphosphate(3-) in the cytosol. 2-acyl-glycerophospho-ethanolamine acyltransferase (n-C14:1), encoded by AFEMPKIA_00953.
- 2-Acyl-sn-glycero-3-phosphoglycerol (n-C14:1) + ATP(4-) + myristoleate → adenosine 5'-monophosphate(2-) + Phosphatidylglycerol (ditetradec-7-enoyl, n-C14:1) + diphosphate(3-) in the cytosol. 2-acyl-glycerophospho-glycerol acyltransferase (n-C14:1), encoded by AFEMPKIA_00953.
- 2-Acyl-sn-glycero-3-phosphoglycerol (n-C14:1) + Phosphatidylglycerol (ditetradec-7-enoyl, n-C14:1) → Acyl phosphatidylglycerol (n-C14:1) + sn-glycero-3-phosphoglycerol(1-) in the cytosol. Lysophospholipase L2 (acyltransferase, 2-acyl-glycerophosphoglycerol, n-C14:1), encoded by AFEMPKIA_04355.
- 2-Acyl-sn-glycero-3-phosphoethanolamine (n-C14:1) + Phosphatidylglycerol (ditetradec-7-enoyl, n-C14:1) → Acyl phosphatidylglycerol (n-C14:1) + glycerophosphatidylethanolamine in the cytosol. Lysophospholipase L2 (acyltransferase, 2-acyl-glycerophosphoethanolamine, n-C14:1), encoded by AFEMPKIA_04355.
- acetyl-CoA(4-) + L-phenylalanine zwitterion → Ecoli_panGEMs__C03519 + coenzyme A(4-) in the cytosol. acetyl-CoA:L-phenylalanine N-acetyltransferase, encoded by AFEMPKIA_00309.
- acetyl-CoA(4-) + Rhamanosyl-N-acetylglucosamyl-undecaprenyl diphosphate → O-acetyl-rhamanosyl-N-acetylglucosamyl-undecaprenyl diphosphate + coenzyme A(4-) in the cytosol. Rhamanosyl-N-acetylglucosamyl-undecaprenyl diphosphate O-acetyltransferase (LPS O16 antigen biosynthesis), encoded by GAP.